Ascorbate and aldarate metabolism in Escherichia coli EC4203
Subsystem of AGORA2 Escherichia coli EC4203, a genome-scale metabolic model of Escherichia coli EC4203, version 2.01. It holds 8 reactions and 13 genes.

- 2-Dehydro-3-deoxy-L-pentonate => 2,5-Dioxopentanoate + H2O in the cytosol. 2-Dehydro-3-deoxy-L-arabinonate hydro-lyase (EC 4.2.1.43), encoded by WP_000048190.1 or ECEC4203_RS12830 or ECEC4203_RS12915 or WP_000169624.1. MetaNetX MNXR7131.
- L-ascorbate-6-phosphate + H2O => 3-keto-L-gulonate-6-phosphate + H+ in the cytosol. L-ascorbate 6-phosphate lactonase (EC 3.1.1.-), encoded by ECEC4203_RS01485. MetaNetX MNXR68413.
- D-Galactarate => 5-Dehydro-4-deoxy-D-glucarate + H2O in the cytosol. galactarate dehydratase (EC 4.2.1.42), encoded by ECEC4203_RS06990 or (WP_001226597.1 or ECEC4203_RS03580). MetaNetX MNXR2498.
- 5-Dehydro-4-deoxy-D-glucarate => 2-Hydroxy-3-oxopropanoate + Pyruvate in the cytosol. 5-dehydro-4-deoxyglucarate aldolase (EC 4.1.2.20), encoded by ECEC4203_RS07000. MetaNetX MNXR2674.
- 2-Hydroxy-3-oxopropanoate + Pyruvate <=> 2-Dehydro-3-deoxy-D-glucarate in the cytosol. 2-dehydro-3-deoxyglucarate aldolase (EC 4.1.2.20), encoded by ECEC4203_RS07000. MetaNetX MNXR6097.
- D-glucarate(2-) => 5-Dehydro-4-deoxy-D-glucarate + H2O in the cytosol. glucarate dehydratase (EC 4.2.1.40), encoded by WP_000250627.1 or ECEC4203_RS08720 or WP_000098255.1. MetaNetX MNXR2675.
- D-glucarate(2-) => 2-Dehydro-3-deoxy-D-glucarate + H2O in the cytosol. D-glucarate hydro-lyase (EC 4.2.1.40), encoded by WP_000098255.1 or ECEC4203_RS08720 or WP_000250627.1. MetaNetX MNXR17798.
- L-gulono-1,4-lactone + H2O <=> L-gulonate + H+ in the cytosol. L-Gulono-1,4-lactone lactonohydrolase, encoded by WP_000635546.1.

Genes: WP_000048190.1, ECEC4203_RS12830, ECEC4203_RS12915, WP_000169624.1, ECEC4203_RS07000, ECEC4203_RS01485, ECEC4203_RS06990, WP_001226597.1, ECEC4203_RS03580, WP_000250627.1, ECEC4203_RS08720, WP_000098255.1, WP_000635546.1